Pyruvate Metabolism in an organism or community that the file does not name
Subsystem of target_model_Cluster07_nrps (kaist-sbml/gem), a genome-scale metabolic model of an organism or community that the file does not name. It holds 7 reactions and 18 genes.

1. acetate kinase, EC 2.7.2.1, 2.7.2.15
   ATP + Acetate <=> ADP + Acetyl phosphate  (cytoplasm)
   Genes: XNR_RS06980

2. phosphotransacetylase, EC 2.3.1.8
   Phosphate + Acetyl-CoA <=> Coenzyme A + Acetyl phosphate  (cytoplasm)
   Genes: XNR_RS06975

3. acetyl-CoA synthetase, EC 6.2.1.1
   ATP + Coenzyme A + Acetate => Acetyl-CoA + AMP + Diphosphate  (cytoplasm)
   Genes: XNR_RS03175 or XNR_RS22765 or XNR_RS13480 or XNR_RS27015

4. alcohol dehydrogenase (ethanol), EC 1.1.1.1, 1.1.1.71
   Ethanol + Nicotinamide adenine dinucleotide <=> Acetaldehyde + H+ + Nicotinamide adenine dinucleotide - reduced  (cytoplasm)
   Genes: XNR_RS19970 or XNR_RS28285 or XNR_RS20955 or XNR_RS15390 or XNR_RS27770 or XNR_RS27780 or XNR_RS07630

5. alcohol dehydrogenase (ethanol, NADP), EC 1.1.1.1, 1.1.1.184, 1.1.1.2
   Nicotinamide adenine dinucleotide phosphate + Ethanol <=> H+ + Acetaldehyde + Nicotinamide adenine dinucleotide phosphate - reduced  (cytoplasm)
   Genes: XNR_RS19970 or XNR_RS27770

6. D-lactate dehydrogenase, EC 1.1.1.28
   Nicotinamide adenine dinucleotide + D-Lactate <=> H+ + Pyruvate + Nicotinamide adenine dinucleotide - reduced  (cytoplasm)
   Genes: XNR_RS06530 or XNR_RS23580

7. pyruvate carboxylase, EC 6.4.1.1
   ATP + Bicarbonate + Pyruvate => H+ + ADP + Phosphate + Oxaloacetate  (cytoplasm)
   Genes: XNR_RS20840 or XNR_RS19900 or XNR_RS11290

Genes: XNR_RS06980, XNR_RS03175, XNR_RS22765, XNR_RS13480, XNR_RS27015, XNR_RS19970, XNR_RS28285, XNR_RS20955, XNR_RS15390, XNR_RS27770, XNR_RS27780, XNR_RS07630, XNR_RS06530, XNR_RS23580, XNR_RS20840, XNR_RS19900, XNR_RS11290, XNR_RS06975